dTDP-L-olivose biosynthesis in Ligilactobacillus salivarius UCC118
Subsystem of Generated by homology with MetaCyc database (JunGeng/Microbiota-D3), a genome-scale metabolic model of Ligilactobacillus salivarius UCC118. It holds 3 reactions and 3 genes.

reaction | equation | compartment | EC | gene rule | PMID
glucose-1-phosphate thymidylyltransferase;dTDP-glucose pyrophosphorylase | alpha-D-glucopyranose 1-phosphate + H+ + dTTP => dTDP-alpha-D-glucose + diphosphate | system | 2.7.7.24 | YP_536459.1 | -
dTDP-glucose 4,6-dehydratase;dTDP-D-glucose 4,6-dehydratase;dTDP-glucose-4,6-dehydratase | dTDP-alpha-D-glucose => dTDP-4-dehydro-6-deoxy-alpha-D-glucopyranose + H2O | system | 4.2.1.46 | YP_536457.1 | -
dTDP-2,6-dideoxy-D-glycero-hex-2-enos-4-ulose 3-ketoreductase;dTDP-3,4-didehydro-2,6-dideoxy-alpha-D-glucose reductase;dTDP-3,4-diketo-2,6-dideoxy-D-glucose 3-ketoreductase | dTDP-3,4-didehydro-2,6-dideoxy-alpha-D-glucose + NADPH + H+ => dTDP-4-dehydro-2,6-dideoxy-alpha-D-threo-hexopyranose + NADP+ | system | 1.1.1.384 | YP_536327.1 | 11932454